GCF_964239715.1 (pascalaldo/bigg_models_data): Histidine metabolism
Organism: an organism or community that the file does not name
13 reactions and 15 genes.
The model file names no subsystems; reactions are grouped by the subsystem or pathway that their identifiers have in BiGG, VMH, KEGG or MetaCyc, so a group may be only a fragment of its pathway.

1. Phosphoribosylpyrophosphate synthetase (PRPPS), EC 2.7.6.1
   ATP + Alpha-D-Ribose 5-phosphate <=> AMP + H+ + 5-Phospho-alpha-D-ribose 1-diphosphate  (cytosol)
   Genes: CLOINNGCF_964239715_17300
   MetaNetX MNXR103215

2. ATP phosphoribosyltransferase (ATPPRT), EC 2.4.2.17
   ATP + 5-Phospho-alpha-D-ribose 1-diphosphate => Diphosphate + 1-(5-Phosphoribosyl)-ATP  (cytosol)
   Genes: CLOINNGCF_964239715_00790
   Rhea 18473, 18474; KEGG R01071; MetaNetX MNXR96132

3. Phosphoribosyl-ATP pyrophosphatase (PRATPP), EC 3.6.1.31
   H2O + 1-(5-Phosphoribosyl)-ATP => H+ + Diphosphate + 1-(5-Phosphoribosyl)-AMP  (cytosol)
   Genes: CLOINNGCF_964239715_00750
   Rhea 22828, 22829; KEGG R04035; MetaNetX MNXR103155

4. Phosphoribosyl-AMP cyclohydrolase (PRAMPC), EC 3.5.4.19
   H2O + 1-(5-Phosphoribosyl)-AMP => 1-(5-Phosphoribosyl)-5-[(5-phosphoribosylamino)methylideneamino]imidazole-4-carboxamide  (cytosol)
   Genes: CLOINNGCF_964239715_00750 or CLOINNGCF_964239715_00755
   Rhea 20049, 20050; KEGG R04037; MetaNetX MNXR103154

5. 1-(5-phosphoribosyl)-5-[(5-phosphoribosylamino)methylideneamino)imidazole-4-carboxamide isomerase (PRMICI), EC 5.3.1.16
   1-(5-Phosphoribosyl)-5-[(5-phosphoribosylamino)methylideneamino]imidazole-4-carboxamide <=> 5-[(5-phospho-1-deoxyribulos-1-ylamino)methylideneamino]-1-(5-phosphoribosyl)imidazole-4-carboxamide  (cytosol)
   Genes: CLOINNGCF_964239715_00765
   Rhea 15469, 15470; KEGG R04640; MetaNetX MNXR103169

6. Imidazole-glycerol-3-phosphate synthase (IG3PS), EC 2.4.2.-, 4.1.3.-
   L-Glutamine + 5-[(5-phospho-1-deoxyribulos-1-ylamino)methylideneamino]-1-(5-phosphoribosyl)imidazole-4-carboxamide => 5-Amino-1-(5-Phospho-D-ribosyl)imidazole-4-carboxamide + D-erythro-1-(Imidazol-4-yl)glycerol 3-phosphate + L-Glutamate + H+  (cytosol)
   Genes: CLOINNGCF_964239715_00760 or CLOINNGCF_964239715_00770 or (CLOINNGCF_964239715_00760 and CLOINNGCF_964239715_00770)
   Rhea 24793, 24794; KEGG R04558; MetaNetX MNXR100811

7. Imidazoleglycerol-phosphate dehydratase (IGPDH), EC 4.2.1.19
   D-erythro-1-(Imidazol-4-yl)glycerol 3-phosphate => H2O + 3-(Imidazol-4-yl)-2-oxopropyl phosphate  (cytosol)
   Genes: CLOINNGCF_964239715_00775
   Rhea 11040, 11041; KEGG R03457; MetaNetX MNXR100813

8. Histidinol-phosphate transaminase (HSTPT), EC 2.6.1.9
   L-Glutamate + 3-(Imidazol-4-yl)-2-oxopropyl phosphate => 2-Oxoglutarate + L-Histidinol phosphate  (cytosol)
   Genes: CLOINNGCF_964239715_00780
   Rhea 23744, 23745; KEGG R03243; MetaNetX MNXR95852

9. Histidinol-phosphatase (HISTP), EC 3.1.3.15
   H2O + L-Histidinol phosphate => L-Histidinol + Phosphate  (cytosol)
   Genes: CLOINNGCF_964239715_00775 or CLOINNGCF_964239715_01515 or CLOINNGCF_964239715_07950 or CLOINNGCF_964239715_14825
   Rhea 14465, 14466; KEGG R03013; MetaNetX MNXR100642

10. Histidinol dehydrogenase (HISTD), EC 1.1.1.23
   H2O + L-Histidinol + 2 NAD+ => 3 H+ + L-Histidine + 2 NADH  (cytosol)
   Genes: CLOINNGCF_964239715_00785
   Rhea 20641, 20642; KEGG R01158; MetaNetX MNXR100587

11. Histidase r (HISDr), EC 4.3.1.3
   L-Histidine => Ammonium + Urocanate  (cytosol)
   Rhea 21232, 21233; KEGG R01168; MetaNetX MNXR100639

12. Urocanase (URCN), EC 4.2.1.49
   H2O + Urocanate => 4-Imidazolone-5-propanoate  (cytosol)
   Rhea 13101, 13102; KEGG R02914; MetaNetX MNXR105150

13. Imidazolonepropionase (IZPN), EC 3.5.2.7
   4-Imidazolone-5-propanoate + H2O => N-Formimidoyl-L-glutamate  (cytosol)
   Genes: CLOINNGCF_964239715_05730 or CLOINNGCF_964239715_18105
   Rhea 23660, 23661; KEGG R02288; MetaNetX MNXR100896

Genes: CLOINNGCF_964239715_00790, CLOINNGCF_964239715_00785, CLOINNGCF_964239715_00775, CLOINNGCF_964239715_01515, CLOINNGCF_964239715_07950, CLOINNGCF_964239715_14825, CLOINNGCF_964239715_00780, CLOINNGCF_964239715_00760, CLOINNGCF_964239715_00770, CLOINNGCF_964239715_05730, CLOINNGCF_964239715_18105, CLOINNGCF_964239715_00750, CLOINNGCF_964239715_00755, CLOINNGCF_964239715_00765, CLOINNGCF_964239715_17300